Glycerophospholipid metabolism in Oenococcus oeni (strain ATCC BAA-331 / PSU-1)
Subsystem of Path2Models BMID000000141022, a genome-scale metabolic model of Oenococcus oeni (strain ATCC BAA-331 / PSU-1). It holds 14 reactions and 22 genes.
The model assigns no subsystems; reactions are grouped by the KEGG pathway of their KEGG reaction, so a group may be only a fragment of its pathway. Arrows are two-way because the pipeline did not curate directions.

1. sn-Glycero-3-phosphoethanolamine glycerophosphohydrolase, EC 3.1.4.2, 3.1.4.46
   H2O + sn-glycero-3-phosphoethanolamine zwitterion <-> H(+) + ethanolamine + sn-glycerol 3-phosphate(2-)  (intracellular)
   Genes: OEOE_0949 or OEOE_1460
   KEGG R01470

2. acyl-CoA:sn-glycerol-3-phosphate 1-O-acyltransferase, EC 2.3.1.15
   CoA + 1-acyl-sn-glycerol 3-phosphate <-> acyl-CoA + sn-glycerol 3-phosphate(2-)  (intracellular)
   Genes: OEOE_0450 or OEOE_1025 or MetaCyc_GHNL_1025_MONOMER
   KEGG R00851

3. acyl-CoA:1-acyl-sn-glycerol-3-phosphate 2-O-acyltransferase, EC 2.3.1.51
   a 1,2-diacylglycerol-3-phosphate + CoA <-> 1-acyl-sn-glycerol 3-phosphate + acyl-CoA  (intracellular)
   Genes: OEOE_0973 or MetaCyc_GHNL_973_MONOMER
   KEGG R02241

4. sn-Glycerol-3-phosphate:NAD+ 2-oxidoreductase, EC 1.1.1.261, 1.1.1.8, 1.1.1.94
   H(+) + NADH(2-) + glycerone phosphate <-> sn-glycerol 3-phosphate(2-) + NAD(+)  (intracellular)
   Genes: OEOE_0564 or MetaCyc_GHNL_564_MONOMER
   KEGG R00842

5. sn-Glycerol-3-phosphate:NADP+ 2-oxidoreductase, EC 1.1.1.261, 1.1.1.94
   H(+) + NADPH + glycerone phosphate <-> NADP(+) + sn-glycerol 3-phosphate(2-)  (intracellular)
   Genes: OEOE_0564 or MetaCyc_GHNL_564_MONOMER
   KEGG R00844

6. sn-Glycero-3-phosphocholine glycerophosphohydrolase, EC 3.1.4.2, 3.1.4.46
   H2O + L-alpha-glycerophosphocholine <-> H(+) + sn-glycerol 3-phosphate(2-) + choline  (intracellular)
   Genes: OEOE_0949 or OEOE_1460
   KEGG R01030

7. CDP-diacylglycerol:sn-glycerol-3-phosphate 3-phosphatidyltransferase, EC 2.7.8.5
   H(+) + CMP + 3-(3-sn-phosphatidyl)-sn-glycerol 1-phosphate <-> a CDP-diacylglycerol + sn-glycerol 3-phosphate(2-)  (intracellular)
   Genes: OEOE_1383 or MetaCyc_GHNL_1383_MONOMER
   KEGG R01801

8. CTP:phosphatidate cytidyltransferase, EC 2.7.7.41
   H(+) + diphosphate(3-) + a CDP-diacylglycerol <-> H(+) + a 1,2-diacylglycerol-3-phosphate + CTP(3-)  (intracellular)
   Genes: OEOE_0980 or MetaCyc_GHNL_980_MONOMER
   KEGG R01799

9. ATP:1,2-diacylglycerol 3-phosphotransferase, EC 2.7.1.107
   H(+) + a 1,2-diacylglycerol-3-phosphate + ADP <-> ATP + 1,2-diacyl-sn-glycerol  (intracellular)
   Genes: OEOE_0988 or MetaCyc_GHNL_988_MONOMER
   KEGG R02240

10. 1,2-diacyl-sn-glycerol 3-phosphate phosphohydrolase, EC 3.1.3.4, 3.1.3.81
   1,2-diacyl-sn-glycerol + phosphate <-> a 1,2-diacylglycerol-3-phosphate + H2O  (intracellular)
   Genes: OEOE_0988 or MetaCyc_GHNL_145_MONOMER or MetaCyc_GHNL_436_MONOMER or MetaCyc_GHNL_485_MONOMER
   KEGG R02239

11. CTP:1,2-diacyl-sn-glycerol 3-phosphotransferase, EC 2.7.1.174
   H(+) + a 1,2-diacylglycerol-3-phosphate + CDP <-> 1,2-diacyl-sn-glycerol + CTP(3-)  (intracellular)
   Genes: OEOE_0988
   KEGG R09944

12. CDP-diacylglycerol:phosphatidylglycerol 3-phosphatidyltransferase, EC 2.7.8.-, 2.7.8.5
   H(+) + CMP + a cardiolipin <-> a CDP-diacylglycerol + sn-glycerol 3-phosphate(2-)  (intracellular)
   Genes: OEOE_1387
   KEGG R02030

13. R07390, EC 2.7.8.-
   alditol + a cardiolipin <-> 2 sn-glycerol 3-phosphate(2-)  (intracellular)
   Genes: OEOE_1387 or MetaCyc_GHNL_1387_MONOMER
   KEGG R07390

14. Phosphatidylglycerophosphate phosphohydrolase, EC 3.1.3.27
   H2O + 3-(3-sn-phosphatidyl)-sn-glycerol 1-phosphate <-> sn-glycerol 3-phosphate(2-) + phosphate  (intracellular)
   Genes: MetaCyc_GHNL_1369_MONOMER or MetaCyc_GHNL_1855_MONOMER
   KEGG R02029

Genes: OEOE_0973, MetaCyc_GHNL_973_MONOMER, OEOE_0450, OEOE_1025, MetaCyc_GHNL_1025_MONOMER, OEOE_0988, MetaCyc_GHNL_988_MONOMER, OEOE_0949, OEOE_1460, OEOE_0564, MetaCyc_GHNL_564_MONOMER, OEOE_0980, MetaCyc_GHNL_980_MONOMER, OEOE_1383, MetaCyc_GHNL_1383_MONOMER, OEOE_1387, MetaCyc_GHNL_1387_MONOMER, MetaCyc_GHNL_145_MONOMER, MetaCyc_GHNL_436_MONOMER, MetaCyc_GHNL_485_MONOMER, MetaCyc_GHNL_1369_MONOMER, MetaCyc_GHNL_1855_MONOMER